GCF_020709235.1 (pascalaldo/bigg_models_data): Histidine metabolism
Organism: an organism or community that the file does not name
11 reactions and 13 genes.
The model file names no subsystems; reactions are grouped by the subsystem or pathway that their identifiers have in BiGG, VMH, KEGG or MetaCyc, so a group may be only a fragment of its pathway.

- Allantoate + H2O <-> (-)-Ureidoglycolate + Urea in the cytosol. Allantoate amidinohydrolase  reversible (EC 3.5.3.4), no gene assigned. Rhea 11016, 11017; KEGG R02422; MetaNetX MNXR95767.
- ATP + Alpha-D-Ribose 5-phosphate <-> AMP + H+ + 5-Phospho-alpha-D-ribose 1-diphosphate in the cytosol. Phosphoribosylpyrophosphate synthetase (EC 2.7.6.1), encoded by CLOINNGCF_020709235_03420. MetaNetX MNXR103215.
- ATP + 5-Phospho-alpha-D-ribose 1-diphosphate -> Diphosphate + 1-(5-Phosphoribosyl)-ATP in the cytosol. ATP phosphoribosyltransferase (EC 2.4.2.17), encoded by CLOINNGCF_020709235_14600. Rhea 18473, 18474; KEGG R01071; MetaNetX MNXR96132.
- H2O + 1-(5-Phosphoribosyl)-ATP -> H+ + Diphosphate + 1-(5-Phosphoribosyl)-AMP in the cytosol. Phosphoribosyl-ATP pyrophosphatase (EC 3.6.1.31), encoded by CLOINNGCF_020709235_14640. Rhea 22828, 22829; KEGG R04035; MetaNetX MNXR103155.
- H2O + 1-(5-Phosphoribosyl)-AMP -> 1-(5-Phosphoribosyl)-5-[(5-phosphoribosylamino)methylideneamino]imidazole-4-carboxamide in the cytosol. Phosphoribosyl-AMP cyclohydrolase (EC 3.5.4.19), encoded by CLOINNGCF_020709235_14635 or CLOINNGCF_020709235_14640. Rhea 20049, 20050; KEGG R04037; MetaNetX MNXR103154.
- 1-(5-Phosphoribosyl)-5-[(5-phosphoribosylamino)methylideneamino]imidazole-4-carboxamide <-> 5-[(5-phospho-1-deoxyribulos-1-ylamino)methylideneamino]-1-(5-phosphoribosyl)imidazole-4-carboxamide in the cytosol. 1-(5-phosphoribosyl)-5-[(5-phosphoribosylamino)methylideneamino)imidazole-4-carboxamide isomerase (EC 5.3.1.16), encoded by CLOINNGCF_020709235_14625. Rhea 15469, 15470; KEGG R04640; MetaNetX MNXR103169.
- L-Glutamine + 5-[(5-phospho-1-deoxyribulos-1-ylamino)methylideneamino]-1-(5-phosphoribosyl)imidazole-4-carboxamide -> 5-Amino-1-(5-Phospho-D-ribosyl)imidazole-4-carboxamide + D-erythro-1-(Imidazol-4-yl)glycerol 3-phosphate + L-Glutamate + H+ in the cytosol. Imidazole-glycerol-3-phosphate synthase (EC 2.4.2.-, 4.1.3.-), encoded by CLOINNGCF_020709235_14630 or (CLOINNGCF_020709235_14620 and CLOINNGCF_020709235_14630). Rhea 24793, 24794; KEGG R04558; MetaNetX MNXR100811.
- D-erythro-1-(Imidazol-4-yl)glycerol 3-phosphate -> H2O + 3-(Imidazol-4-yl)-2-oxopropyl phosphate in the cytosol. Imidazoleglycerol-phosphate dehydratase (EC 4.2.1.19), encoded by CLOINNGCF_020709235_14615. Rhea 11040, 11041; KEGG R03457; MetaNetX MNXR100813.
- L-Glutamate + 3-(Imidazol-4-yl)-2-oxopropyl phosphate -> 2-Oxoglutarate + L-Histidinol phosphate in the cytosol. Histidinol-phosphate transaminase (EC 2.6.1.9), encoded by CLOINNGCF_020709235_14610. Rhea 23744, 23745; KEGG R03243; MetaNetX MNXR95852.
- H2O + L-Histidinol phosphate -> L-Histidinol + Phosphate in the cytosol. Histidinol-phosphatase (EC 3.1.3.15), encoded by CLOINNGCF_020709235_05590 or CLOINNGCF_020709235_09275 or CLOINNGCF_020709235_10945 or CLOINNGCF_020709235_14615. Rhea 14465, 14466; KEGG R03013; MetaNetX MNXR100642.
- H2O + L-Histidinol + 2 NAD+ -> 3 H+ + L-Histidine + 2 NADH in the cytosol. Histidinol dehydrogenase (EC 1.1.1.23), encoded by CLOINNGCF_020709235_14605. Rhea 20641, 20642; KEGG R01158; MetaNetX MNXR100587.

Genes: CLOINNGCF_020709235_14600, CLOINNGCF_020709235_14605, CLOINNGCF_020709235_05590, CLOINNGCF_020709235_09275, CLOINNGCF_020709235_10945, CLOINNGCF_020709235_14615, CLOINNGCF_020709235_14610, CLOINNGCF_020709235_14630, CLOINNGCF_020709235_14620, CLOINNGCF_020709235_14635, CLOINNGCF_020709235_14640, CLOINNGCF_020709235_14625, CLOINNGCF_020709235_03420